Cell wall biosynthesis in Streptococcus pneumoniae MLV 016
Subsystem of AGORA2 Streptococcus pneumoniae MLV 016, a genome-scale metabolic model of Streptococcus pneumoniae MLV 016, version 2.01. It holds 51 reactions and 18 genes.

1. CDP-glycerol polyglycerophosphate glycerophosphotransferase
   N-Acetyl-beta-D-mannosaminyl-1,4-N-acetyl-D- glucosaminyldiphosphoundecaprenol + 45 CDPglycerol <=> 45 CMP + 45 proton + Prenol-45n teichoic acid  (cytosol)
   MetaNetX MNXR28650

2. D-alanine-polyphosphoribitol ligase
   45 D-alanine + 45 ATP + Prenol-45n teichoic acid => 45 AMP + 45 Water + 45 Diphosphate + Prenol-45n teichoic acid-alanine substituted  (cytosol)
   Genes: SPMLV016_RS09730 and SPMLV016_RS09725 and SPMLV016_RS09720 and SPMLV016_RS09715
   MetaNetX MNXR28649

3. Teichoic acid D-alanine substituted export
   Peptidoglycan polymer (n-1 subunits) + Prenol-45n teichoic acid-alanine substituted <=> glycerol teichoic acid (n=45), linked, D-ala substituted + Undecaprenyl phosphate  (cytosol)
   MetaNetX MNXR28654

4. UDP-N-acetylglucosamine:undecaprenylphosphate N-acetylglucosamine -1-phosphate transferase, EC 2.7.8.33
   UDP-N-acetyl-alpha-D-glucosamine(2-) + Undecaprenyl phosphate => UMP + Undecaprenyl diphospho N-acetyl-glucosamine  (cytosol)
   MetaNetX MNXR81467

5. Minor teichoic acid synthesis (n=30)
   Water + 30 UDP-N-acetyl-D-galactosamine(2-) + 30 UDPglucose <=> minor teichoic acid (acetylgalactosamine glucose phosphate, n=30) + 30 UDP + 30 UMP  (cytosol)
   MetaNetX MNXR84311

6. phospho-N-acetylmuramoyl-pentapeptide-transferase (gamma-glutamate), EC 2.7.8.13
   UDP-N-acetylmuramoyl-L-alanyl-gamma-D-glutamyl-L-lysyl-D-alanyl-D-alanine + Undecaprenyl phosphate => Undecaprenyl-diphospho-N-acetylmuramoyl-L-alanyl-gamma-D-glutamyl-L-lysyl-D-alanyl-D-alanine + UMP  (cytosol)
   Genes: SPMLV016_RS12575
   MetaNetX MNXR55822

7. UDP-N-acetylglucosamine-N-acetylmuramyl-(pentapeptide)pyrophosphoryl-undecaprenol N-acetylglucosamine transferase, EC 2.4.1.227
   Undecaprenyl-diphospho-N-acetylmuramoyl-L-alanyl-gamma-D-glutamyl-L-lysyl-D-alanyl-D-alanine + UDP-N-acetyl-alpha-D-glucosamine(2-) => proton + Undecaprenyl-diphospho-N-acetylmuramoyl-(N-acetylglucosamine)-L-alanyl-gamma-D-glutamyl-L-lysyl-D-alanyl-D-alanine + UDP  (cytosol)
   Genes: SPMLV016_RS06890
   MetaNetX MNXR55984

8. glutamine synthetase (uaaGgla), EC 6.3.1.2
   ATP + Ammonium + Undecaprenyl-diphospho-N-acetylmuramoyl-(N-acetylglucosamine)-L-alanyl-gamma-D-glutamyl-L-lysyl-D-alanyl-D-alanine => ADP + proton + hydrogenphosphate + Undecaprenyl-diphospho-N-acetylmuramoyl-(N-acetylglucosamine)-L-alanyl-D-isoglutaminyl-L-lysyl-D-alanyl-D-alanine  (cytosol)
   Genes: SPMLV016_RS14650
   MetaNetX MNXR83020

9. phospho-N-acetylmuramoyl-pentapeptide-transferase (meso-2,6-diaminopimelate), EC 2.7.8.13
   Undecaprenyl phosphate + UDP-N-acetylmuramoyl-L-alanyl-D-glutamyl-meso-2,6-diaminopimeloyl-D-alanyl-D-alanine => Undecaprenyl-diphospho-N-acetylmuramoyl-L-alanyl-D-glutamyl-meso-2,6-diaminopimeloyl-D-alanyl-D-alanine + UMP  (cytosol)
   Genes: SPMLV016_RS12575
   MetaNetX MNXR4101

10. UDP-N-acetylglucosamine-N-acetylmuramyl-(pentapeptide)pyrophosphoryl-undecaprenol N-acetylglucosamine transferase, EC 2.4.1.227
   UDP-N-acetyl-alpha-D-glucosamine(2-) + Undecaprenyl-diphospho-N-acetylmuramoyl-L-alanyl-D-glutamyl-meso-2,6-diaminopimeloyl-D-alanyl-D-alanine => proton + Undecaprenyl-diphospho-N-acetylmuramoyl-(N-acetylglucosamine)-L-ala-D-glu-meso-2,6-diaminopimeloyl-D-ala-D-ala + UDP  (cytosol)
   Genes: SPMLV016_RS06890
   MetaNetX MNXR55985

11. glutamine synthetase (uaagmda), EC 6.3.1.2
   ATP + Ammonium + Undecaprenyl-diphospho-N-acetylmuramoyl-(N-acetylglucosamine)-L-ala-D-glu-meso-2,6-diaminopimeloyl-D-ala-D-ala => ADP + proton + hydrogenphosphate + Undecaprenyl-diphospho-N-acetylmuramoyl-(N-acetylglucosamine)-L-alanyl-D-glutaminyl-meso-2,6-diaminopimeloyl-D-alanyl-D-alanine  (cytosol)
   Genes: SPMLV016_RS14650
   MetaNetX MNXR83021

12. Peptidoglycan subunit synthesis
   Peptidoglycan polymer (n-1 subunits) + proton + Undecaprenyl-diphospho-N-acetylmuramoyl-(N-acetylglucosamine)-L-ala-D-glu-meso-2,6-diaminopimeloyl-D-ala-D-ala => Peptidoglycan polymer (n subunits) + Carbon dioxide + Undecaprenyl diphosphate  (cytosol)
   Genes: SPMLV016_RS13460 or SPMLV016_RS14185 or SPMLV016_RS12690
   MetaNetX MNXR67415

13. undecaprenyl-diphosphatase, EC 3.6.1.27
   Water + Undecaprenyl diphosphate => proton + hydrogenphosphate + Undecaprenyl phosphate  (cytosol)
   MetaNetX MNXR55989

14. Teichoic acid glucose substituted export
   Peptidoglycan polymer (n-1 subunits) + Prenol-45n teichoic acid-glucose substituted <=> glycerol teichoic acid (n=45), linked, glucose substituted + Undecaprenyl phosphate  (cytosol)
   MetaNetX MNXR28653

15. Teichoic acid unsubstituted export
   Peptidoglycan polymer (n-1 subunits) + Prenol-45n teichoic acid <=> glycerol teichoic acid (n=45), linked, unsubstituted + Undecaprenyl phosphate  (cytosol)
   MetaNetX MNXR28652

16. Polyglycerol-phosphate alpha-glucosyltransferase
   Prenol-45n teichoic acid + 45 UDPglucose <=> 45 proton + Prenol-45n teichoic acid-glucose substituted + 45 UDP  (cytosol)
   MetaNetX MNXR80491

17. glucosamine-1-phosphate N-acetyltransferase, EC 2.3.1.157
   Acetyl-CoA + D-Glucosamine 1-phosphate => N-Acetyl-D-glucosamine 1-phosphate + Coenzyme A + proton  (cytosol)
   Genes: 453366.3.724_5_4.peg
   MetaNetX MNXR2417

18. glutamine synthetase (uaaAgld), EC 6.3.1.2
   ATP + Ammonium + Undecaprenyl-diphospho-N-acetylmuramoyl-(N-acetylglucosamine)-L-alanyl-D-glutamyl-L-lysyl-D-alanyl-D-alanine => ADP + proton + hydrogenphosphate + Undecaprenyl-diphospho-N-acetylmuramoyl-(N-acetylglucosamine)-L-alanyl-D-glutaminyl-L-lysyl-D-alanyl-D-alanine  (cytosol)
   Genes: SPMLV016_RS14650
   MetaNetX MNXR83019

19. Hexadecanoyl(palmitoyl)-glycerol-3-phosphate O-acyltransferase
   Glycerol 3-phosphate + fa6coa,Iso-C16:0 CoA Isohexadecanoyl-CoA <=> 1-hexadecanoyl-sn-glycerol 3-phosphate + Coenzyme A  (cytosol)
   Genes: SPMLV016_RS07500 and SPMLV016_RS13335
   MetaNetX MNXR80496

20. isoheptadecanoyl-UDP-glucosyltransferase (monoglucosyl)
   1,2-Diisoheptadecanoyl-sn-glycerol + UDPglucose <=> proton + Monoglucosyl-1,2 diisoheptadecanoylglycerol + UDP  (cytosol)
   MetaNetX MNXR80528

21. isoheptadecanoyl-UDP-glucosyltransferase (diglucosyl)
   Monoglucosyl-1,2 diisoheptadecanoylglycerol + UDPglucose <=> Diglucosyl-1,2 diisoheptadecanoylglycerol + proton + UDP  (cytosol)
   MetaNetX MNXR80519

22. isoheptadecanoyl-lipoteichoic acid synthesis (n=24), linked, unsubstituted, EC 2.7.8.12
   24 CDPglycerol + Diglucosyl-1,2 diisoheptadecanoylglycerol <=> 24 CMP + 24 proton + Isoheptadecanoyllipoteichoic acid (n=24), linked, unsubstituted  (cytosol)
   MetaNetX MNXR28749

23. Isoheptadecanoyl-lipoteichoic acid synthesis n=24 linked glucose substituted
   Isoheptadecanoyllipoteichoic acid (n=24), linked, unsubstituted + 24 UDPglucose <=> 24 proton + Isoheptadecanoyllipoteichoic acid (n=24), linked, glucose substituted + 24 UDP  (cytosol)
   MetaNetX MNXR80537

24. Isoheptadecanoyl-lipoteichoic acid synthesis n=24 unlinked D-alanine substituted
   24 D-alanine + 24 ATP + Isoheptadecanoyllipoteichoic acid (n=24), linked, unsubstituted => 24 AMP + 24 Water + Isoheptadecanoyllipoteichoic acid (n=24), linked, D-alanine substituted + 24 Diphosphate  (cytosol)
   Genes: SPMLV016_RS09715
   MetaNetX MNXR28776

25. isoheptadecanoyl-lipoteichoic acid synthesis (n=24), linked, N-acetylglucosamine substituted, EC 2.7.8.-
   Isoheptadecanoyllipoteichoic acid (n=24), linked, unsubstituted + 24 UDP-N-acetyl-alpha-D-glucosamine(2-) <=> 24 proton + Isoheptadecanoyllipoteichoic acid (n=24), linked, N-acetyl-D-glucosamine + 24 UDP  (cytosol)
   MetaNetX MNXR67457

26. phosphoglucosamine mutase, EC 5.4.2.10
   D-Glucosamine 1-phosphate <=> D-Glucosamine 6-phosphate  (cytosol)
   Genes: 453366.3.337_3.peg
   MetaNetX MNXR4183

27. Stearoyl-glycerol-3-phosphate O-acyltransferase
   Glycerol 3-phosphate + Stearoyl-CoA (n-C18:0CoA) => 1-octadecanoyl-sn-glycerol 3-phosphate + Coenzyme A  (cytosol)
   Genes: SPMLV016_RS07500 and SPMLV016_RS13335
   MetaNetX MNXR92341

28. Stearoyl-UDP-glucosyltransferase monoglucosyl
   1,2-Diacyl-sn-glycerol (dioctadecanoyl, n-C18:0) + UDPglucose => proton + Monoglucosyl-1,2 distearoylglycerol + UDP  (cytosol)
   MetaNetX MNXR94335

29. Stearoyl-UDP-glucosyltransferase diglucosyl
   Monoglucosyl-1,2 distearoylglycerol + UDPglucose => Diglucosyl-1,2 distearoylglycerol + proton + UDP  (cytosol)
   MetaNetX MNXR80518

30. stearoyl-lipoteichoic acid synthesis (n=24), linked, unsubstituted, EC 2.7.8.12
   24 CDPglycerol + Diglucosyl-1,2 distearoylglycerol <=> 24 CMP + 24 proton + Stearoyllipoteichoic acid (n=24), linked, unsubstituted  (cytosol)
   MetaNetX MNXR28748

31. Stearoyl-lipoteichoic acsd synthesis n=24 linked glucose substituted
   Stearoyllipoteichoic acid (n=24), linked, unsubstituted + 24 UDPglucose <=> 24 proton + Stearoyllipoteichoic acid (n=24), linked, glucose substituted + 24 UDP  (cytosol)
   MetaNetX MNXR80536

32. Stearoyl-lipoteichoic acid synthesis n=24 unlinked D-alanine substituted
   24 D-alanine + 24 ATP + Stearoyllipoteichoic acid (n=24), linked, unsubstituted => 24 AMP + 24 Water + 24 Diphosphate + Stearoyllipoteichoic acid (n=24), linked, D-alanine substituted  (cytosol)
   Genes: SPMLV016_RS09715
   MetaNetX MNXR28775

33. stearoyl-lipoteichoic acid synthesis (n=24), linked, N-acetylglucosamine substituted, EC 2.7.8.-
   Stearoyllipoteichoic acid (n=24), linked, unsubstituted + 24 UDP-N-acetyl-alpha-D-glucosamine(2-) <=> 24 proton + Stearoyllipoteichoic acid (n=24), linked, N-acetyl-D-glucosamine + 24 UDP  (cytosol)
   MetaNetX MNXR67456

34. Tetradecanoyl-CoA(myristoyl)-glycerol-3-phosphate O-acyltransferase
   Glycerol 3-phosphate + Tetradecanoyl-CoA (n-C14:0CoA) <=> 1-tetradecanoyl-sn-glycerol 3-phosphate + Coenzyme A  (cytosol)
   Genes: SPMLV016_RS07500 and SPMLV016_RS13335
   MetaNetX MNXR28660

35. anteisoheptadecanoyl-lipoteichoic acid synthesis (n=24), linked, unsubstituted, EC 2.7.8.12
   24 CDPglycerol + Diglucosyl-1,2 dianteisoheptadecanoylglycerol <=> Anteisoheptadecanoyllipoteichoic acid (n=24), linked, unsubstituted + 24 CMP + 24 proton  (cytosol)
   MetaNetX MNXR28750

36. Anteisoheptadecanoyl-lipoteichoic acid synthesis n=24 linked glucose substituted
   Anteisoheptadecanoyllipoteichoic acid (n=24), linked, unsubstituted + 24 UDPglucose <=> Anteisoheptadecanoyllipoteichoic acid (n=24), linked, glucose substituted + 24 proton + 24 UDP  (cytosol)
   MetaNetX MNXR80538

37. Anteisoheptadecanoyl-lipoteichoic acid synthesis n=24 unlinked D-alanine substituted
   Anteisoheptadecanoyllipoteichoic acid (n=24), linked, unsubstituted + 24 D-alanine + 24 ATP => Anteisoheptadecanoyllipoteichoic acid (n=24), linked, D-alanine substituted + 24 AMP + 24 Water + 24 Diphosphate  (cytosol)
   Genes: SPMLV016_RS09715
   MetaNetX MNXR28777

38. anteisoheptadecanoyl-lipoteichoic acid synthesis (n=24), linked, N-acetylglucosamine substituted, EC 2.7.8.-
   Anteisoheptadecanoyllipoteichoic acid (n=24), linked, unsubstituted + 24 UDP-N-acetyl-alpha-D-glucosamine(2-) <=> Anteisoheptadecanoyllipoteichoic acid (n=24), linked, N-acetyl-D-glucosamine + 24 proton + 24 UDP  (cytosol)
   MetaNetX MNXR67458

39. Myristoyl-lipoteichoic acid synthesis n=24 unlinked D-alanine substituted
   24 D-alanine + 24 ATP + Myristoyllipoteichoic acid (n=24), linked, unsubstituted => 24 AMP + 24 Water + Myristoyllipoteichoic acid (n=24), linked, D-alanine substituted + 24 Diphosphate  (cytosol)
   Genes: SPMLV016_RS09715
   MetaNetX MNXR94336

40. Palmitoyl-lipoteichoic acid synthesis n=24 unlinked D-alanine substituted
   24 D-alanine + 24 ATP + Palmitoyllipoteichoic acid (n=24), linked, unsubstituted => 24 AMP + 24 Water + Palmitoyllipoteichoic acid (n=24), linked, D-alanine substituted + 24 Diphosphate  (cytosol)
   Genes: SPMLV016_RS09715
   MetaNetX MNXR28773

41. Anteisopentadecanoyl-lipoteichoic acid synthesis n=24 unlinked D-alanine substituted
   Anteisopentadecanoyllipoteichoic acid (n=24), linked, unsubstituted + 24 D-alanine + 24 ATP => Anteisopentadecanoyllipoteichoic acid (n=24), linked, D-alanine substituted + 24 AMP + 24 Water + 24 Diphosphate  (cytosol)
   Genes: SPMLV016_RS09715
   MetaNetX MNXR80543

42. Isotetradecanoyl-lipoteichoic acid synthesis n=24 unlinked D-alanine substituted
   24 D-alanine + 24 ATP + Isotetradecanoyllipoteichoic acid (n=24), linked, unsubstituted => 24 AMP + 24 Water + Isotetradecanoyllipoteichoic acid (n=24), linked, D-alanine substituted + 24 Diphosphate  (cytosol)
   Genes: SPMLV016_RS09715
   MetaNetX MNXR28778

43. Isopentadecanoyl-lipoteichoic acid synthesis n=24 unlinked D-alanine substituted
   24 D-alanine + 24 ATP + Isopentadecanoyllipoteichoic acid (n=24), linked, unsubstituted => 24 AMP + 24 Water + Isopentadecanoyllipoteichoic acid (n=24), linked, D-alanine substituted + 24 Diphosphate  (cytosol)
   Genes: SPMLV016_RS09715
   MetaNetX MNXR28779

44. Isohexadecanoyl-lipoteichoic acid synthesis n=24 unlinked D-alanine substituted
   24 D-alanine + 24 ATP + Isohexadecanoyllipoteichoic acid (n=24), linked, unsubstituted => 24 AMP + 24 Water + Isohexadecanoyllipoteichoic acid (n=24), linked, D-alanine substituted + 24 Diphosphate  (cytosol)
   Genes: SPMLV016_RS09715
   MetaNetX MNXR28781

45. UDP-N-acetylenolpyruvoylglucosamine reductase, EC 1.1.1.158
   proton + Nicotinamide adenine dinucleotide phosphate - reduced + UDP-N-acetyl-3-O-(1-carboxyvinyl)-D-glucosamine => Nicotinamide adenine dinucleotide phosphate + UDP-N-acetylmuramate  (cytosol)
   Genes: SPMLV016_RS08920
   MetaNetX MNXR55988

46. UDP-N-acetylmuramoyl-L-alanine synthetase, EC 6.3.2.8
   L-alanine + ATP + UDP-N-acetylmuramate => ADP + proton + hydrogenphosphate + UDP-N-acetylmuramoyl-L-alanine  (cytosol)
   Genes: SPMLV016_RS06690
   MetaNetX MNXR55986

47. UDP-N-acetylmuramoyl-L-alanyl-D-glutamate synthetase, EC 6.3.2.9
   ATP + D-Glutamate + UDP-N-acetylmuramoyl-L-alanine => ADP + proton + hydrogenphosphate + UDP-N-acetylmuramoyl-L-alanyl-D-glutamate  (cytosol)
   Genes: SPMLV016_RS06885
   MetaNetX MNXR5205

48. UDP-N-acetylmuramoyl-L-alanyl-D-glutamyl-meso-2,6-diaminopimelate synthetase, EC 6.3.2.13
   meso-2,6-Diaminoheptanedioate + ATP + UDP-N-acetylmuramoyl-L-alanyl-D-glutamate => ADP + proton + hydrogenphosphate + UDP-N-acetylmuramoyl-L-alanyl-D-gamma-glutamyl-meso-2,6-diaminopimelate  (cytosol)
   MetaNetX MNXR5186

49. UDP-N-acetylmuramoyl-L-alanyl-D-glutamyl-meso-2,6-diaminopimeloyl-D-alanyl-D-alanine synthetase, EC 6.3.2.15
   D-Alanyl-D-alanine + ATP + UDP-N-acetylmuramoyl-L-alanyl-D-gamma-glutamyl-meso-2,6-diaminopimelate => ADP + proton + hydrogenphosphate + UDP-N-acetylmuramoyl-L-alanyl-D-glutamyl-meso-2,6-diaminopimeloyl-D-alanyl-D-alanine  (cytosol)
   MetaNetX MNXR5251

50. Undecaprenyl diphosphate synthase, EC 2.5.1.31
   Farnesyl diphosphate + 8 Isopentenyl diphosphate => 8 Diphosphate + Undecaprenyl diphosphate  (cytosol)
   Genes: SPMLV016_RS10855
   MetaNetX MNXR55990

51. URFGTT, EC 2.1.1.-
   2-Octaprenyl-6-methoxy-1,4-benzoquinone + S-Adenosyl-L-methionine => 2-Octaprenyl-3-methyl-6-methoxy-1,4-benzoquinone + S-Adenosyl-L-homocysteine + proton  (cytosol)
   MetaNetX MNXR56039

Genes: SPMLV016_RS09730, SPMLV016_RS09725, SPMLV016_RS09720, SPMLV016_RS09715, 453366.3.724_5_4.peg, SPMLV016_RS14650, SPMLV016_RS07500, SPMLV016_RS13335, SPMLV016_RS12575, SPMLV016_RS13460, SPMLV016_RS14185, SPMLV016_RS12690, 453366.3.337_3.peg, SPMLV016_RS06890, SPMLV016_RS06885, SPMLV016_RS06690, SPMLV016_RS08920, SPMLV016_RS10855